# Pentose phosphate pathway - Methylobacterium sp. XJLW
KEGG pathway metx00030
Organism: Methylobacterium sp. XJLW (Prokaryotes > Bacteria > Alphaproteobacteria > Methylobacterium)
Genes are placed on KEGG's reference pathway by orthology. The organism may not use every step.
Only part of this genome's gene assignments is listed here.
Class: Metabolism > Carbohydrate metabolism

The pentose phosphate pathway is a process of glucose turnover that produces NADPH as reducing equivalents and pentoses as essential parts of nucleotides. There are two different phases in the pathway. One is irreversible oxidative phase in which glucose-6P is converted to ribulose-5P by oxidative decarboxylation, and NADPH is generated. The other is reversible non-oxidative phase in which phosphorylated sugars are interconverted to generate xylulose-5P, ribulose-5P, and ribose-5P. Phosphoribosyl pyrophosphate (PRPP) formed from ribose-5P is an activated compound used in the biosynthesis of histidine and purine/pyrimidine nucleotides. This pathway map also shows the Entner-Doudoroff pathway where 6-P-gluconate is dehydrated and then cleaved into pyruvate and glyceraldehyde-3P.

## Pentose phosphate pathway, non-oxidative phase, fructose-6P => ribose-5P (module M00007, complete in this genome)
1) D-Fructose 6-phosphate + D-Glyceraldehyde 3-phosphate <=> D-Erythrose 4-phosphate + D-Xylulose 5-phosphate (R01067, EC 2.2.1.1). Catalysed by transketolase: A3862_16840.
2) D-Erythrose 4-phosphate + D-Fructose 6-phosphate <=> Sedoheptulose 7-phosphate + D-Glyceraldehyde 3-phosphate. Sedoheptulose 7-phosphate + D-Glyceraldehyde 3-phosphate <=> D-Erythrose 4-phosphate + D-Fructose 6-phosphate (R08575, EC 2.2.1.2). Catalysed by transaldolase / glucose-6-phosphate isomerase: A3862_19250.
3) Sedoheptulose 7-phosphate + D-Glyceraldehyde 3-phosphate <=> D-Ribose 5-phosphate + D-Xylulose 5-phosphate (R01641, EC 2.2.1.1). Catalysed by transketolase: A3862_16840.
4) D-Xylulose 5-phosphate <=> D-Ribulose 5-phosphate. Reaction R01529.
5) D-Ribulose 5-phosphate <=> D-Ribose 5-phosphate. D-Ribose 5-phosphate <=> D-Ribulose 5-phosphate (R01056, EC 5.3.1.6). Catalysed by ribose 5-phosphate isomerase A: A3862_18260.

## Entner-Doudoroff pathway, glucose-6P => glyceraldehyde-3P + pyruvate (module M00008, complete in this genome)
1) beta-D-Glucose 6-phosphate => D-Glucono-1,5-lactone 6-phosphate. beta-D-Glucose 6-phosphate + NADP+ <=> D-Glucono-1,5-lactone 6-phosphate + NADPH + H+ (R02736, EC 1.1.1.363, 1.1.1.49). Catalysed by glucose-6-phosphate 1-dehydrogenase: A3862_09800.
2) D-Glucono-1,5-lactone 6-phosphate => 6-Phospho-D-gluconate. Reaction R02035.
3) 6-Phospho-D-gluconate => 2-Dehydro-3-deoxy-6-phospho-D-gluconate. Reaction R02036.
4) 2-Dehydro-3-deoxy-6-phospho-D-gluconate <=> D-Glyceraldehyde 3-phosphate + Pyruvate (R05605, EC 4.1.2.14). Catalysed by 2-dehydro-3-deoxyphosphogluconate aldolase / (4S)-4-hydroxy-2-oxoglutarate aldolase: A3862_14310.

## Pentose phosphate pathway (Pentose phosphate cycle) (module M00004, partly present)
1) beta-D-Glucose 6-phosphate => D-Glucono-1,5-lactone 6-phosphate. Reaction R02736 (A3862_09800), as in step 1 of module M00008. Alternatively: beta-D-Glucose 6-phosphate + NAD+ <=> D-Glucono-1,5-lactone 6-phosphate + NADH + H+ (R10907, EC 1.1.1.363). Catalysed by glucose-6-phosphate 1-dehydrogenase: A3862_09800.
2) D-Glucono-1,5-lactone 6-phosphate => 6-Phospho-D-gluconate. Reaction R02035.
3) 6-Phospho-D-gluconate => D-Ribulose 5-phosphate. Reaction R01528 or R10221.
4) D-Ribulose 5-phosphate <=> D-Xylulose 5-phosphate. Reaction R01529.
5) From the product of step 3: D-Ribulose 5-phosphate <=> D-Ribose 5-phosphate. Reaction R01056 (A3862_18260), as in step 5 of module M00007.
6) D-Ribose 5-phosphate + D-Xylulose 5-phosphate <=> Sedoheptulose 7-phosphate + D-Glyceraldehyde 3-phosphate. Reaction R01641 (A3862_16840), as in step 3 of module M00007.
7) Sedoheptulose 7-phosphate + D-Glyceraldehyde 3-phosphate <=> D-Erythrose 4-phosphate + D-Fructose 6-phosphate. Reaction R08575 (A3862_19250), as in step 2 of module M00007.
8) D-Erythrose 4-phosphate + D-Xylulose 5-phosphate <=> D-Fructose 6-phosphate + D-Glyceraldehyde 3-phosphate. Reaction R01067 (A3862_16840), as in step 1 of module M00007.
9) D-Fructose 6-phosphate <=> alpha-D-Glucose 6-phosphate. alpha-D-Glucose 6-phosphate <=> D-Fructose 6-phosphate (R13199, EC 5.3.1.9). Catalysed by transaldolase / glucose-6-phosphate isomerase: A3862_19250.
10) alpha-D-Glucose 6-phosphate <=> beta-D-Glucose 6-phosphate (R02739, EC 5.3.1.9). Catalysed by transaldolase / glucose-6-phosphate isomerase: A3862_19250.

## Further reactions
- D-Fructose 1,6-bisphosphate <=> D-Glyceraldehyde 3-phosphate. D-Fructose 1,6-bisphosphate <=> Glycerone phosphate + D-Glyceraldehyde 3-phosphate (R01068, EC 4.1.2.13). Catalysed by fructose-bisphosphate aldolase, class I: A3862_25045.
- D-Xylulose 5-phosphate => D-Glyceraldehyde 3-phosphate. D-Xylulose 5-phosphate + Orthophosphate <=> Acetyl phosphate + D-Glyceraldehyde 3-phosphate + H2O (R01621, EC 4.1.2.9). Catalysed by xylulose-5-phosphate/fructose-6-phosphate phosphoketolase: A3862_11260.
- D-Fructose 1,6-bisphosphate => D-Fructose 6-phosphate. D-Fructose 1,6-bisphosphate + H2O <=> D-Fructose 6-phosphate + Orthophosphate (R00762, EC 3.1.3.11). Catalysed by fructose-1,6-bisphosphatase I: A3862_13655; fructose-1,6-bisphosphatase II / sedoheptulose-1,7-bisphosphatase: A3862_17205.
- alpha-D-Glucose 6-phosphate <=> beta-D-Fructose 6-phosphate (R02740, EC 5.3.1.9). Catalysed by transaldolase / glucose-6-phosphate isomerase: A3862_19250.
- D-Glycerate => 2-Phospho-D-glycerate. D-Glycerate + ATP <=> 2-Phospho-D-glycerate + ADP (R08572, EC 2.7.1.165). Catalysed by glycerate 2-kinase: A3862_01620.
- D-Glucono-1,5-lactone => D-Gluconic acid. D-Glucono-1,5-lactone + H2O <=> D-Gluconic acid (R01519, EC 3.1.1.17). Catalysed by gluconolactonase: A3862_20225.
- D-Ribose 1,5-bisphosphate => 5-Phospho-alpha-D-ribose 1-diphosphate. D-Ribose 1,5-bisphosphate + ATP <=> 5-Phospho-alpha-D-ribose 1-diphosphate + ADP (R06836, EC 2.7.4.23). Catalysed by ribose 1,5-bisphosphokinase: A3862_12215.

## Modules complete in this genome
- Pentose phosphate pathway, non-oxidative phase, fructose-6P => ribose-5P (M00007)
- Entner-Doudoroff pathway, glucose-6P => glyceraldehyde-3P + pyruvate (M00008)
